A KEGG organism pathway
Organism: Pseudomonas alkylphenolica (Prokaryotes > Bacteria > other Gammaproteobacteria > Pseudomonas)
The steps and any description are KEGG's general ones. This genome's genes are matched to them by orthology.

## Reaction sequence 1
1. Nitrate => Nitrite. Nitrite + Acceptor + H2O <=> Nitrate + Reduced acceptor (R00798, EC 1.7.99.-). Catalysed by nitrate reductase / nitrite oxidoreductase, alpha subunit: PSAKL28_21480; nitrate reductase / nitrite oxidoreductase, beta subunit: PSAKL28_21490; nitrate reductase gamma subunit: PSAKL28_21510; nitrate reductase (cytochrome): PSAKL28_24280; nitrate reductase (cytochrome), electron transfer subunit: PSAKL28_24270. Alternatively: Nitrate + Hydroquinone <=> Nitrite + Quinone + H2O (R09497, EC 1.7.5.1). Catalysed by nitrate reductase / nitrite oxidoreductase, alpha subunit: PSAKL28_21480; nitrate reductase / nitrite oxidoreductase, beta subunit: PSAKL28_21490; nitrate reductase gamma subunit: PSAKL28_21510. Alternatively: 2 Ferrocytochrome + Nitrate <=> 2 Ferricytochrome + Nitrite + H2O (R03071, EC 1.9.6.1). Catalysed by nitrate reductase (cytochrome): PSAKL28_24280.
2. Nitrite => Ammonia. Ammonia + 3 NAD+ + 2 H2O <=> Nitrite + 3 NADH + 3 H+ (R00787, EC 1.7.1.15). Catalysed by nitrite reductase (NADH) large subunit: PSAKL28_13170; nitrite reductase (NADH) small subunit: PSAKL28_13180.

## Further reactions
Nitric oxide => Nitrous oxide. 2 Nitric oxide + 2 Ferrocytochrome c + 2 H+ <=> Nitrous oxide + 2 Ferricytochrome c + H2O (R00294, EC 1.7.2.5). Catalysed by nitric oxide reductase subunit C: PSAKL28_21190; nitric oxide reductase subunit B: PSAKL28_21200.

This pathway is Nitrogen cycle - Pseudomonas alkylphenolica.
KEGG pathway palk01310
Class: Pathway map

This map is essentially the same as map00910 Nitrogen metabolism, but an emphasis here is how chemical compounds are transformed as a biogeochemical cycle and how different microorganisms are involved in specific transformation processes represented by KEGG module M numbers. They include: nitrogen fixation of converting atmospheric nitrogen to ammonia by diazotrophs, such as Rhizobium and Klebsiella, nitrification or oxidation of ammonia to nitrite and nitrate by denitrifying bacteria, such as Nitrosospira, denitrification or reduction of nitrate ultimately to molecular nitrogen by denitrifying bacteria, such as Pseudomonas, dissimilatory nitrate reduction from nitrate to ammonia by many bacteria including Enterobacteria, and annamox or anaerobic ammonium oxidation for conversion of nitrite and ammonium ion directly to molecular nitrogen by certain Planctomycetota. In the nitrogen cycle, eukaryotes are involved only in the energy-consuming assimilatory nitrate reduction. More details of organism groups responsible for each transformation step can be viewed from Taxonomy mapping.

## Modules complete in this genome
Dissimilatory nitrate reduction, nitrate => ammonia (M00530)
